Path2Models BMID000000142083: Atrazine degradation
Organism: Bacillus megaterium WSH-002
1 reaction and 3 genes.
The model assigns no subsystems; reactions are grouped by the KEGG pathway of their KEGG reaction, so a group may be only a fragment of its pathway. Arrows are two-way because the pipeline did not curate directions.

- 2 H(+) + urea + H2O <=> CO(2) + 2 NH4(+) in the intracellular. Urea amidohydrolase (EC 3.5.1.5), encoded by BMWSH_2220 or BMWSH_2221 or BMWSH_2222. KEGG R00131.